434924.5 (emmamglass/PATHGENN): Riboflavin metabolism
Organism: Coxiella burnetii CbuK_Q154
8 reactions and 7 genes.
The model file names no subsystems; reactions are grouped by the subsystem or pathway that their identifiers have in BiGG, VMH, KEGG or MetaCyc, so a group may be only a fragment of its pathway.
Gene identifiers with a prefix, such as cbc:CbuK_1613, appear to be sequence matches in KEGG and can belong to other species.

1. 5-Amino-6-(5-Phosphoribitylamino)Uracil:Nadp+ 1'-Oxidoreductase (rxn33143_c), EC 1.1.1.193
   5-Amino-6--5-phosphoribitylaminouracil + NADP <-> NADPH + H+ + 5-Amino-6--5-phosphoribosylaminouracil  (cytosol)
   Genes: cbc:CbuK_1613

2. 3,4-Dihydroxy-2-butanone 4-phosphate synthase (rxn32814_c), EC 4.1.99.12
   D-Ribulose5-phosphate -> 3-4-dihydroxy-2-butanone4-phosphate + Formate + H+  (cytosol)
   Genes: cbs:COXBURSA331_A0762

3. 5-amino-6-(D-ribitylamino)uracil butanedionetransferase (rxn32021_c), EC 2.5.1.78
   4--1-D-Ribitylamino-5-aminouracil + 3-4-dihydroxy-2-butanone4-phosphate -> 2 H2O + Phosphate + H+ + 6-7-Dimethyl-8--1-D-ribityllumazine  (cytosol)
   Genes: cbc:CbuK_1608

4. 6,7-Dimethyl-8-(1-D-ribityl)lumazine:6,7-dimethyl-8-(1-D-ribityl) (rxn32591_c), EC 2.5.1.9
   2 6-7-Dimethyl-8--1-D-ribityllumazine + H+ -> Riboflavin + 4--1-D-Ribitylamino-5-aminouracil  (cytosol)
   Genes: cbs:COXBURSA331_A0761

5. ATP:riboflavin 5'-phosphotransferase (rxn32424_c), EC 2.7.1.26
   ATP + Riboflavin <-> FMN + ADP  (cytosol)
   Genes: sbr:SY1_23010 or cbs:COXBURSA331_A0503

6. ATP:FMN adenylyltransferase (rxn33129_c), EC 2.7.7.2
   ATP + FMN -> PPi + FAD  (cytosol)
   Genes: sbr:SY1_23010 or cbs:COXBURSA331_A0503 or mig:Metig_0700

7. GTP 7,8-8,9-dihydrolase (diphosphate-forming) (rxn32287_c), EC 3.5.4.25
   3 H2O + GTP -> PPi + Formate + 3 H+ + 2,5-Diamino-6-(5'-phosphoribosylamino)-4-pyrimidineone  (cytosol)
   Genes: cbs:COXBURSA331_A0762

8. 2,5-Diamino-6-hydroxy-4-(5-phosphoribosylamino)-pyrimidine 2-aminohydrolase (rxn32932_c), EC 3.5.4.26
   2,5-Diamino-6-(5'-phosphoribosylamino)-4-pyrimidineone + H2O + H+ -> 5-Amino-6--5-phosphoribosylaminouracil + NH3  (cytosol)
   Genes: cbc:CbuK_1613